# Folate biosynthesis - Paenibacillus sp. JNUCC32
KEGG pathway pajn00790
Organism: Paenibacillus sp. JNUCC32 (Prokaryotes > Bacteria > Bacilli > Paenibacillus)
The steps and any description are KEGG's general ones. This genome's genes are matched to them by orthology.
Only part of this genome's gene assignments is listed here.
Class: Metabolism > Metabolism of cofactors and vitamins

PreQ1 biosynthesis, GTP => 7-Aminomethyl-7-deazaguanine (module M00988, complete in this genome):
Step 1: GTP => Formamidopyrimidine nucleoside triphosphate. GTP + H2O <=> Formamidopyrimidine nucleoside triphosphate (R00428, EC 3.5.4.16). Catalysed by GTP cyclohydrolase IA: folE (JNUCC32_21000).
Step 2: Formamidopyrimidine nucleoside triphosphate => 2,5-Diaminopyrimidine nucleoside triphosphate. Formamidopyrimidine nucleoside triphosphate + H2O <=> 2,5-Diaminopyrimidine nucleoside triphosphate + Formate (R05046, EC 3.5.4.16). Catalysed by GTP cyclohydrolase IA: folE.
Step 3: 2,5-Diaminopyrimidine nucleoside triphosphate <=> 2,5-Diamino-6-(5'-triphosphoryl-3',4'-trihydroxy-2'-oxopentyl)-amino-4-oxopyrimidine (R05048, EC 3.5.4.16). Catalysed by GTP cyclohydrolase IA: folE.
Step 4: 2,5-Diamino-6-(5'-triphosphoryl-3',4'-trihydroxy-2'-oxopentyl)-amino-4-oxopyrimidine => 7,8-Dihydroneopterin 3'-triphosphate. 7,8-Dihydroneopterin 3'-triphosphate + H2O <=> 2,5-Diamino-6-(5'-triphosphoryl-3',4'-trihydroxy-2'-oxopentyl)-amino-4-oxopyrimidine (R04639, EC 3.5.4.16). Catalysed by GTP cyclohydrolase IA: folE.
Step 5: 7,8-Dihydroneopterin 3'-triphosphate => 6-Carboxy-5,6,7,8-tetrahydropterin. 7,8-Dihydroneopterin 3'-triphosphate + H2O <=> 6-Carboxy-5,6,7,8-tetrahydropterin + Acetaldehyde + Triphosphate (R09959, EC 4.1.2.50). Catalysed by 6-pyruvoyltetrahydropterin/6-carboxytetrahydropterin synthase: queD (JNUCC32_18320).
Step 6: 6-Carboxy-5,6,7,8-tetrahydropterin => 7-Carboxy-7-carbaguanine. 6-Carboxy-5,6,7,8-tetrahydropterin <=> 7-Carboxy-7-carbaguanine + Ammonia (R10002, EC 4.3.99.3). Catalysed by 7-carboxy-7-deazaguanine synthase: queE (JNUCC32_18325).
Step 7: 7-Carboxy-7-carbaguanine => 7-Cyano-7-carbaguanine. 2 ATP + Ammonia + 7-Carboxy-7-carbaguanine <=> 2 AMP + 2 Diphosphate + 7-Cyano-7-carbaguanine (R09978, EC 6.3.4.20). Catalysed by 7-cyano-7-deazaguanine synthase: queC (JNUCC32_18315).
Step 8: 7-Cyano-7-carbaguanine => 7-Aminomethyl-7-carbaguanine. 7-Aminomethyl-7-carbaguanine + 2 NADP+ <=> 7-Cyano-7-carbaguanine + 2 NADPH + 2 H+ (R07605, EC 1.7.1.13). Catalysed by 7-cyano-7-deazaguanine reductase: queF (JNUCC32_18330).

Molybdenum cofactor biosynthesis, GTP => molybdenum cofactor (module M00880, partly present):
Step 1: GTP => (8S)-3',8-Cyclo-7,8-dihydroguanosine 5'-triphosphate. GTP + S-Adenosyl-L-methionine + Reduced acceptor <=> (8S)-3',8-Cyclo-7,8-dihydroguanosine 5'-triphosphate + 5'-Deoxyadenosine + L-Methionine + Acceptor (R09394, EC 4.1.99.22). Catalysed by GTP 3',8-cyclase: moaA (JNUCC32_27085).
Step 2: (8S)-3',8-Cyclo-7,8-dihydroguanosine 5'-triphosphate => Precursor Z. (8S)-3',8-Cyclo-7,8-dihydroguanosine 5'-triphosphate + H2O <=> Precursor Z + Diphosphate (R11372, EC 4.6.1.17). Catalysed by cyclic pyranopterin monophosphate synthase: moaC (JNUCC32_30470).
Step 3: Precursor Z => Molybdopterin. Precursor Z + 2 Thiocarboxy-[sulfur-carrier protein] <=> Molybdopterin + 2 Sulfur-carrier protein (R09395, EC 2.8.1.12). Catalysed by molybdopterin synthase catalytic subunit: moaD (JNUCC32_01130).
Step 4: Molybdopterin => Adenylated molybdopterin. Reaction R09726.
Step 5: Adenylated molybdopterin => Molybdoenzyme molybdenum cofactor. Reaction R09735.

Further reactions:
* 7,8-Dihydroneopterin => 6-(Hydroxymethyl)-7,8-dihydropterin. 7,8-Dihydroneopterin <=> Glycolaldehyde + 6-(Hydroxymethyl)-7,8-dihydropterin (R03504, EC 4.1.2.25). Catalysed by 7,8-dihydroneopterin aldolase/epimerase/oxygenase: folB (JNUCC32_24750).
* 6-(Hydroxymethyl)-7,8-dihydropterin => 6-Hydroxymethyl-7,8-dihydropterin diphosphate. ATP + 6-(Hydroxymethyl)-7,8-dihydropterin <=> AMP + 6-Hydroxymethyl-7,8-dihydropterin diphosphate (R03503, EC 2.7.6.3). Catalysed by 2-amino-4-hydroxy-6-hydroxymethyldihydropteridine diphosphokinase: folK (JNUCC32_24745).
* 6-(Hydroxymethyl)-7,8-dihydropterin => Dihydropteroate. 6-(Hydroxymethyl)-7,8-dihydropterin + 4-Aminobenzoate <=> Dihydropteroate + H2O (R03066, EC 2.5.1.15). Catalysed by dihydropteroate synthase: folP (JNUCC32_24755).
* 6-Hydroxymethyl-7,8-dihydropterin diphosphate => Dihydropteroate. 6-Hydroxymethyl-7,8-dihydropterin diphosphate + 4-Aminobenzoate <=> Diphosphate + Dihydropteroate (R03067, EC 2.5.1.15). Catalysed by dihydropteroate synthase: folP.
* 7,8-Dihydroneopterin 3'-triphosphate => 6-Pyruvoyltetrahydropterin. 7,8-Dihydroneopterin 3'-triphosphate <=> 6-Pyruvoyltetrahydropterin + Triphosphate (R04286, EC 4.2.3.12). Catalysed by 6-pyruvoyltetrahydropterin/6-carboxytetrahydropterin synthase: queD.
* 7,8-Dihydroneopterin => 7,8-Dihydroxanthopterin. 7,8-Dihydroneopterin + Oxygen <=> 7,8-Dihydroxanthopterin + Formate + Glycolaldehyde (R11037, EC 1.13.11.81). Catalysed by 7,8-dihydroneopterin aldolase/epimerase/oxygenase: folB.
* 7,8-Dihydroneopterin <=> 7,8-Dihydromonapterin (R11073, EC 5.1.99.8). Catalysed by 7,8-dihydroneopterin aldolase/epimerase/oxygenase: folB.
* Chorismate => 4-Amino-4-deoxychorismate. Chorismate + 2 L-Glutamine + H2O <=> 4-Amino-4-deoxychorismate + 2 L-Glutamate + Ammonia (R12939, EC 2.6.1.123). Catalysed by 4-amino-4-deoxychorismate synthase (2-amino-4-deoxychorismate-forming) component II: pabA (JNUCC32_24765).

Modules complete in this genome:
* PreQ1 biosynthesis, GTP => 7-Aminomethyl-7-deazaguanine (M00988)
